One subsystem of iRS1597 (DanniD3/REI601M_lokaverkefni), a genome-scale metabolic model of Arabidopsis thaliana: 19 reactions and 17 genes.
The model file names no subsystems; reactions are grouped by the subsystem or pathway that their identifiers have in BiGG, VMH, KEGG or MetaCyc, so a group may be only a fragment of its pathway.

- H+ + CoA + N-Acetyl-L-glutamate → Acetyl-CoA + L-Glutamate in the cytoplasm. Acetyl-CoA:L-glutamate N-acetyltransferase, encoded by AT2G37500.
- L-Glutamate + N-Acetyl-L-glutamate 5-semialdehyde ⇌ 2-Oxoglutarate + N-Acetylornithine in the cytoplasm. N2-Acetyl-L-ornithine:2-oxoglutarate aminotransferase, encoded by WIN1 [AT1G80600].
- 2-Oxoglutarate + 2 Oxygen + L-Proline → CO2 + trans-4-Hydroxy-L-proline + Succinate in the cytoplasm. L-Proline,2-oxoglutarate:oxygen oxidoreductase (4-hydroxylating), encoded by AT3G28480.
- 2-Oxoglutarate + L-erythro-4-Hydroxyglutamate → L-Glutamate + D-4-Hydroxy-2-oxoglutarate in the cytoplasm. L-erythro-4-Hydroxyglutamate:2-oxoglutarate aminotransferase, no gene assigned.
- H2O + NAD+ + L-Glutamate 5-semialdehyde ⇌ H+ + L-Glutamate + NADH in the cytoplasm. L-Glutamate 5-semialdehyde:NAD+ oxidoreductase, encoded by ALDH12A1 [AT5G62530].
- H2O + N-Acetylornithine → L-Ornithine + Acetate in the cytoplasm. N2-Acetyl-L-ornithine amidohydrolase, encoded by (AT1G44180 or AT1G44820) or AT4G17830.
- L-Ornithine + Urea ⇌ H2O + L-Arginine in the cytoplasm. L-Arginine amidinohydrolase, encoded by ARGAH1 [AT4G08900].
- L-Arginine → CO2 + Agmatine in the cytoplasm. L-arginine carboxy-lyase (agmatine-forming), encoded by ADC1 [AT2G16500] or ADC2 [AT4G34710].
- 2 H+ + NADPH + (S)-1-Pyrroline-5-carboxylate ⇌ NADP+ + L-Proline in the cytoplasm. L-Proline:NADP+ 5-oxidoreductase, encoded by P5CR [AT5G14800].
- H+ + Orthophosphate + L-Citrulline ⇌ Carbamoyl phosphate + L-Ornithine in the mitochondrion. Carbamoyl-phosphate:L-ornithine carbamoyltransferase, encoded by OTC [AT1G75330].
- H+ + Orthophosphate + L-Citrulline ⇌ Carbamoyl phosphate + L-Ornithine in the plastid. Carbamoyl-phosphate:L-ornithine carbamoyltransferase, encoded by OTC [AT1G75330].
- 2 H+ + NADH + L-1-Pyrroline-3-hydroxy-5-carboxylate → NAD+ + trans-4-Hydroxy-L-proline in the cytoplasm. trans-4-Hydroxy-L-proline:NAD+ 5-oxidoreductase, encoded by P5CR [AT5G14800].
- 2 H+ + NADPH + L-1-Pyrroline-3-hydroxy-5-carboxylate → NADP+ + trans-4-Hydroxy-L-proline in the cytoplasm. trans-4-Hydroxy-L-proline:NADP+ 5-oxidoreductase, encoded by P5CR [AT5G14800].
- H+ + NADPH + N-Acetyl-L-glutamate 5-phosphate ⇌ Orthophosphate + NADP+ + N-Acetyl-L-glutamate 5-semialdehyde in the cytoplasm. N-Acetyl-L-glutamate-5-semialdehyde:NADP+ 5-oxidoreductase, encoded by AT2G19940.
- Orthophosphate + NADP+ + L-Glutamate 5-semialdehyde ⇌ H+ + NADPH + L-Glutamyl 5-phosphate in the cytoplasm. L-Glutamate-5-semialdehyde:NADP+ 5-oxidoreductase (phosphorylationg), encoded by P5CS2 [AT3G55610].
- H2O + NAD+ + N4-Acetylaminobutanal → H+ + NADH + 4-Acetamidobutanoate in the cytoplasm. N4-Acetylaminobutanal:NAD+ oxidoreductase, encoded by ALDH7B4 [AT1G54100].
- H2O2 + NH3 + 4-Aminobutyraldehyde ⇌ H2O + Oxygen + Putrescine in the cytoplasm. Putrescine:oxygen oxidoreductase (deaminating), no gene assigned.
- Pyruvate + Putrescine ⇌ L-Alanine + 4-Aminobutyraldehyde in the cytoplasm. putrescine:pyruvate aminotransferase, encoded by AT1G77670.
- H2O + NAD+ + 4-Aminobutyraldehyde ⇌ H+ + 4-Aminobutanoate + NADH in the cytoplasm. 4-aminobutanal:NAD+ 1-oxidoreductase;, encoded by ALDH2B7 [AT1G23800].

Genes: AT2G37500, ARGAH1, ADC1, ADC2, AT1G44180, AT1G44820, AT4G17830, P5CR, AT3G28480, OTC, WIN1, AT2G19940, AT1G77670, ALDH12A1, ALDH2B7, P5CS2, ALDH7B4

Subsystem: Arginine and proline metabolism